Membrane Lipid Metabolism in Lactobacillus vaccinostercus DSM 20634
Subsystem of EMBL GEMs Lactobacillus vaccinostercus DSM 20634, a genome-scale metabolic model of Lactobacillus vaccinostercus DSM 20634. It holds 23 reactions and 10 genes.
The model file names no subsystems; reactions are grouped by the subsystem or pathway that their identifiers have in BiGG, VMH, KEGG or MetaCyc, so a group may be only a fragment of its pathway.

1. Acetyl-CoA C-acetyltransferase (ACACT1r), EC 2.3.1.9
   2 Acetyl-CoA <-> Acetoacetyl-CoA + CoA  (cytosol)

2. Acetyl-CoA C-acyltransferase (butanoyl-CoA) (r) (ACACT2r), EC 2.3.1.9
   Acetyl-CoA + Butanoyl-CoA <-> 3-Oxohexanoyl-CoA + CoA  (cytosol)

3. 3-hydroxyacyl-CoA dehydrogenase (3-oxohexanoyl-CoA) (HACD2), EC 1.1.1.35
   3-Oxohexanoyl-CoA + H+ + NADH <-> (S)-3-Hydroxyhexanoyl-CoA + NAD+  (cytosol)

4. 3-hydroxyacyl-CoA dehydratase (3-hydroxyhexanoyl-CoA) (ECOAH2), EC 4.2.1.74
   (S)-3-Hydroxyhexanoyl-CoA <-> H2O + Trans-Hex-2-enoyl-CoA  (cytosol)
   Genes: WP_057777699.1

5. Acyl-CoA dehydrogenase (hexanoyl-CoA) (ACOAD2f), EC 1.3.99.3
   FAD + Hexanoyl-CoA (n-C6:0CoA) <-> FADH2 + Trans-Hex-2-enoyl-CoA  (cytosol)

6. Acetyl-CoA C-acyltransferase (hexanoyl-CoA) (r) (ACACT3r), EC 2.3.1.9
   Acetyl-CoA + Hexanoyl-CoA (n-C6:0CoA) <-> 3-Oxooctanoyl-CoA + CoA  (cytosol)

7. 3-hydroxyacyl-CoA dehydrogenase (3-oxooctanoyl-CoA) (HACD3), EC 1.1.1.35
   3-Oxooctanoyl-CoA + H+ + NADH <-> (S)-3-Hydroxyoctanoyl-CoA + NAD+  (cytosol)

8. 3-hydroxyacyl-CoA dehydratase (3-hydroxyoctanoyl-CoA) (ECOAH3), EC 4.2.1.74
   (S)-3-Hydroxyoctanoyl-CoA <-> H2O + Trans-Oct-2-enoyl-CoA  (cytosol)
   Genes: WP_057777699.1

9. Acyl-CoA dehydrogenase (octanoyl-CoA) (ACOAD3f), EC 1.3.99.3
   FAD + Octanoyl-CoA (n-C8:0CoA) <-> FADH2 + Trans-Oct-2-enoyl-CoA  (cytosol)

10. Acetyl-CoA carboxylase (ACCOAC), EC 6.4.1.2
   Acetyl-CoA + ATP + Bicarbonate -> ADP + H+ + Malonyl-CoA + Phosphate  (cytosol)
   Genes: WP_057777610.1 and WP_057777612.1 and WP_057780442.1 and WP_057780444.1

11. Malonyl-CoA-ACP transacylase (MCOATA), EC 2.3.1.86
   Acyl carrier protein + Malonyl-CoA <-> CoA + Malonyl-[acyl-carrier protein]  (cytosol)
   Genes: WP_057778234.1 or (WP_057777303.1 and WP_057778234.1)

12. Beta-ketoacyl-ACP synthase (KAS14), EC 2.3.1.86
   Acetyl-ACP + H+ + Malonyl-[acyl-carrier protein] -> Acyl carrier protein + Acetoacetyl-ACP + CO2  (cytosol)
   Genes: WP_057778230.1 or WP_057778239.1 or WP_057780436.1

13. Acetyl-CoA ACP transacylase (ACOATA), EC 2.3.1.86
   Acyl carrier protein + Acetyl-CoA <-> Acetyl-ACP + CoA  (cytosol)
   Genes: WP_057778239.1 or WP_057780436.1 or (WP_057777303.1 and WP_057778239.1)

14. Beta-ketoacyl-ACP synthase (2) (KAS15), EC 2.3.1.180
   Acetyl-CoA + H+ + Malonyl-[acyl-carrier protein] -> Acetoacetyl-ACP + CO2 + CoA  (cytosol)
   Genes: WP_057778239.1 or WP_057780436.1

15. Malonyl-ACP decarboxylase (MACPD), EC 4.1.1.87
   H+ + Malonyl-[acyl-carrier protein] -> Acetyl-ACP + CO2  (cytosol)
   Genes: WP_057778230.1 or WP_057778239.1 or WP_057780436.1

16. 3-cis-2-trans-enoyl-CoA isomerase (CTECOAI6), EC 5.3.3.8
   Tetradecenoyl-CoA (n-C14:1CoA) <-> Trans-Tetradec-2-enoyl-CoA  (cytosol)
   Genes: WP_057777699.1

17. 3-hydroxyacyl-CoA dehydratase (3-hydroxytetradecanoyl-CoA) (ECOAH6), EC 4.2.1.74
   (S)-3-Hydroxytetradecanoyl-CoA <-> H2O + Trans-Tetradec-2-enoyl-CoA  (cytosol)
   Genes: WP_057777699.1

18. 3-cis-2-trans-enoyl-CoA isomerase (CTECOAI7), EC 5.3.3.8
   Hexadecenoyl-CoA (n-C16:1CoA) <-> Trans-Hexadec-2-enoyl-CoA  (cytosol)
   Genes: WP_057777699.1

19. 3-hydroxyacyl-CoA dehydratase (3-hydroxyhexadecanoyl-CoA) (ECOAH7), EC 4.2.1.74
   (S)-3-Hydroxyhexadecanoyl-CoA <-> H2O + Trans-Hexadec-2-enoyl-CoA  (cytosol)
   Genes: WP_057777699.1

20. 3-cis-2-trans-enoyl-CoA isomerase (CTECOAI8), EC 5.3.3.8
   Octadecenoyl-CoA (n-C18:1CoA) <-> Trans-Octadec-2-enoyl-CoA  (cytosol)
   Genes: WP_057777699.1

21. 3-hydroxyacyl-CoA dehydratase (3-hydroxyoctadecanoyl-CoA) (ECOAH8), EC 4.2.1.134
   (S)-3-Hydroxyoctadecanoyl-CoA <-> H2O + Trans-Octadec-2-enoyl-CoA  (cytosol)
   Genes: WP_057777699.1

22. 3-hydroxyacyl-CoA dehydratase (3-hydroxybutanoyl-CoA) (ECOAH1), EC 4.2.1.55
   (S)-3-Hydroxybutanoyl-CoA <-> Crotonoyl-CoA + H2O  (cytosol)
   Genes: WP_057777699.1

23. 3-hydroxyacyl-CoA dehydratase (3-hydroxydecanoyl-CoA) (ECOAH4), EC 4.2.1.74
   (S)-3-Hydroxydecanoyl-CoA <-> Trans-Dec-2-enoyl-CoA + H2O  (cytosol)
   Genes: WP_057777699.1

Genes: WP_057777610.1, WP_057777612.1, WP_057780442.1, WP_057780444.1, WP_057778239.1, WP_057780436.1, WP_057777303.1, WP_057777699.1, WP_057778230.1, WP_057778234.1